Nitrogen metabolism in Buchnera aphidicola subsp. Acyrthosiphon pisum (strain APS)
Subsystem of Path2Models BMID000000141672, a genome-scale metabolic model of Buchnera aphidicola subsp. Acyrthosiphon pisum (strain APS). It holds 3 reactions and 2 genes.
The model assigns no subsystems; reactions are grouped by the KEGG pathway of their KEGG reaction, so a group may be only a fragment of its pathway. Arrows are two-way because the pipeline did not curate directions.

reaction | equation | compartment | EC | gene rule | PMID
MNXR59798_i: Reduced flavodoxin:dinitrogen oxidoreductase (ATP-hydrolysing) | H2O + ATP + 6 a reduced flavodoxin + dinitrogen <=> 2 NH4(+) + 6 an oxidized flavodoxin + ADP + phosphate | intracellular | 1.19.6.1 | BU299 | -
MNXR56267_i: reduced ferredoxin:dinitrogen oxidoreductase (ATP-hydrolysing) | 8 H(+) + 8 reduced ferredoxin + 16 H2O + 16 ATP + dinitrogen <=> 2 NH4(+) + 8 oxidized ferredoxin + 16 ADP + 16 phosphate + H2 | intracellular | 1.18.6.1 | BU299 | -
MNXR2856_i: carbonate hydro-lyase (carbon-dioxide-forming) | H(+) + bicarbonate <=> CO(2) + H2O | intracellular | 1.6.5.4, 4.2.1.1 | MetaCyc_MONOMER_5939 | -

Genes: BU299, MetaCyc_MONOMER_5939